One subsystem of model (BioSystemsUM/merlinv4_paper), a genome-scale metabolic model of an organism or community that the file does not name: 203 reactions and 55 genes (part 4 of 4).
The model file names no subsystems; reactions are grouped by the subsystem or pathway that their identifiers have in BiGG, VMH, KEGG or MetaCyc, so a group may be only a fragment of its pathway.

161. Digalactosyldiacylglycerol(1-(9Z,12Z,15Z)-octadecatrienoyl,2-(7Z,10Z)-hexadecadienoyl,18:3(9Z,12Z,15Z)/16:2(7Z,10Z))+O2O2+Oxidizedferredoxin+Nicotinamideadeninedinucleotidephosphate-reduced=>H2OH2O+Digalactosyldiacylglycerol(1-(9Z,12Z,15Z)-octadecatrienoyl,2-(7Z,10Z,13Z)-hexadecatrienoyl,18:3(9Z,12Z,15Z)/16:3(7Z,10Z,13Z))+Reducedferredoxin+Nicotinamideadeninedinucleotidephosphate
   Digalactosyldiacylglycerol (1-(9Z,12Z,15Z)-octadecatrienoyl,2-(7Z,10Z)-hexadecadienoyl, 18:3(9Z,12Z,15Z)/16:2(7Z,10Z))_null + O2 O2_O2 + Oxidized ferredoxin_Fe8S8X + 4 Nicotinamide adenine dinucleotide phosphate - reduced_C21H26N7O17P3 => 2 H2O H2O_H2O + Digalactosyldiacylglycerol (1-(9Z,12Z,15Z)-octadecatrienoyl,2-(7Z,10Z,13Z)-hexadecatrienoyl, 18:3(9Z,12Z,15Z)/16:3(7Z,10Z,13Z))_null + Reduced ferredoxin_Fe8S8XH2 + 4 Nicotinamide adenine dinucleotide phosphate_C21H25N7O17P3  (9)
   Genes: maker_Scaffold_1346-augustus-gene-0.80-mRNA-1 protein AED_0.19 eAED_0.19 QI_0|1|0.71|1|1|1|7|0|418

162. H2OH2O+Digalactosyldiacylglycerol(1-(9Z,12Z,15Z)-octadecatrienoyl,2-(7Z,10Z)-hexadecadienoyl,18:3(9Z,12Z,15Z)/16:2(7Z,10Z))=>Monogalactosyldiacylglycerol(1-(9Z,12Z,15Z)-octadecatrienoyl,2-(7Z,10Z)-hexadecadienoyl,18:3(9Z,12Z,15Z)/16:2(7Z,10Z))+D-Galactose
   H2O H2O_H2O + Digalactosyldiacylglycerol (1-(9Z,12Z,15Z)-octadecatrienoyl,2-(7Z,10Z)-hexadecadienoyl, 18:3(9Z,12Z,15Z)/16:2(7Z,10Z))_null => Monogalactosyldiacylglycerol (1-(9Z,12Z,15Z)-octadecatrienoyl,2-(7Z,10Z)-hexadecadienoyl, 18:3(9Z,12Z,15Z)/16:2(7Z,10Z))_null + D-Galactose_C6H12O6  (9)
   Genes: maker_Scaffold_78-snap-gene-0.313-mRNA-1 protein AED_0.11 eAED_0.12 QI_44|0.58|0.46|1|0.58|0.53|13|0|813 and augustus_masked_Scaffold_151-abinit-gene-0.1-mRNA-1 protein AED_0.17 eAED_0.17 QI_0|0.62|0.55|0.77|1|1|9|0|400

163. H2OH2O+Digalactosyldiacylglycerol(1-(9Z)-octadecenoyl,2-hexadecanoyl,18:1(9Z)/16:0)=>Monogalactosyldiacylglycerol(1-(9Z)-octadecenoyl,2-hexadecanoyl,18:1(9Z)/16:0)+D-Galactose
   H2O H2O_H2O + Digalactosyldiacylglycerol (1-(9Z)-octadecenoyl,2-hexadecanoyl, 18:1(9Z)/16:0)_null => Monogalactosyldiacylglycerol (1-(9Z)-octadecenoyl,2-hexadecanoyl, 18:1(9Z)/16:0)_null + D-Galactose_C6H12O6  (9)
   Genes: maker_Scaffold_78-snap-gene-0.313-mRNA-1 protein AED_0.11 eAED_0.12 QI_44|0.58|0.46|1|0.58|0.53|13|0|813 and augustus_masked_Scaffold_151-abinit-gene-0.1-mRNA-1 protein AED_0.17 eAED_0.17 QI_0|0.62|0.55|0.77|1|1|9|0|400

164. Monogalactosyldiacylglycerol(1-(9Z)-octadecenoyl,2-hexadecanoyl,18:1(9Z)/16:0)+O2O2+Oxidizedferredoxin+Nicotinamideadeninedinucleotidephosphate-reduced=>H2OH2O+Monogalactosyldiacylglycerol(1-(9Z)-octadecenoyl,2-(7Z)-hexadecenoyl,18:1(9Z)/16:1(7Z))+Reducedferredoxin+Nicotinamideadeninedinucleotidephosphate
   Monogalactosyldiacylglycerol (1-(9Z)-octadecenoyl,2-hexadecanoyl, 18:1(9Z)/16:0)_null + O2 O2_O2 + Oxidized ferredoxin_Fe8S8X + 4 Nicotinamide adenine dinucleotide phosphate - reduced_C21H26N7O17P3 => 2 H2O H2O_H2O + Monogalactosyldiacylglycerol (1-(9Z)-octadecenoyl,2-(7Z)-hexadecenoyl, 18:1(9Z)/16:1(7Z))_null + Reduced ferredoxin_Fe8S8XH2 + 4 Nicotinamide adenine dinucleotide phosphate_C21H25N7O17P3  (9)
   Genes: maker_Scaffold_13-snap-gene-0.173-mRNA-1 protein AED_0.13 eAED_0.13 QI_0|0.88|0.7|0.9|1|0.8|10|0|455

165. Monogalactosyldiacylglycerol(1-(9Z)-octadecenoyl,2-(7Z)-hexadecenoyl,18:1(9Z)/16:1(7Z))+O2O2+Oxidizedferredoxin+Nicotinamideadeninedinucleotidephosphate-reduced=>H2OH2O+Reducedferredoxin+Monogalactosyldiacylglycerol(1-(9Z,12Z)-octadecadienoyl,2-(7Z)-hexadecenoyl,18:2(9Z,12Z)/16:1(7Z))+Nicotinamideadeninedinucleotidephosphate
   Monogalactosyldiacylglycerol (1-(9Z)-octadecenoyl,2-(7Z)-hexadecenoyl, 18:1(9Z)/16:1(7Z))_null + O2 O2_O2 + Oxidized ferredoxin_Fe8S8X + 4 Nicotinamide adenine dinucleotide phosphate - reduced_C21H26N7O17P3 => 2 H2O H2O_H2O + Reduced ferredoxin_Fe8S8XH2 + Monogalactosyldiacylglycerol (1-(9Z,12Z)-octadecadienoyl,2-(7Z)-hexadecenoyl, 18:2(9Z,12Z)/16:1(7Z))_null + 4 Nicotinamide adenine dinucleotide phosphate_C21H25N7O17P3  (9)
   Genes: maker_Scaffold_13-snap-gene-0.173-mRNA-1 protein AED_0.13 eAED_0.13 QI_0|0.88|0.7|0.9|1|0.8|10|0|455

166. Monogalactosyldiacylglycerol(1-(9Z)-octadecenoyl,2-(7Z)-hexadecenoyl,18:1(9Z)/16:1(7Z))+O2O2+Oxidizedferredoxin+Nicotinamideadeninedinucleotidephosphate-reduced=>H2OH2O+Monogalactosyldiacylglycerol(1-(9Z)-octadecenoyl,2-(7Z,10Z)-hexadecadienoyl,18:1(9Z)/16:2(7Z,10Z))+Reducedferredoxin+Nicotinamideadeninedinucleotidephosphate
   Monogalactosyldiacylglycerol (1-(9Z)-octadecenoyl,2-(7Z)-hexadecenoyl, 18:1(9Z)/16:1(7Z))_null + O2 O2_O2 + Oxidized ferredoxin_Fe8S8X + 4 Nicotinamide adenine dinucleotide phosphate - reduced_C21H26N7O17P3 => 2 H2O H2O_H2O + Monogalactosyldiacylglycerol (1-(9Z)-octadecenoyl,2-(7Z,10Z)-hexadecadienoyl, 18:1(9Z)/16:2(7Z,10Z))_null + Reduced ferredoxin_Fe8S8XH2 + 4 Nicotinamide adenine dinucleotide phosphate_C21H25N7O17P3  (9)
   Genes: maker_Scaffold_13-snap-gene-0.173-mRNA-1 protein AED_0.13 eAED_0.13 QI_0|0.88|0.7|0.9|1|0.8|10|0|455

167. Monogalactosyldiacylglycerol(1-(9Z)-octadecenoyl,2-(7Z,10Z)-hexadecadienoyl,18:1(9Z)/16:2(7Z,10Z))+O2O2+Oxidizedferredoxin+Nicotinamideadeninedinucleotidephosphate-reduced=>Monogalactosyldiacylglycerol(1-(9Z)-octadecenoyl,2-(7Z,10Z,13Z)-hexadecatrienoyl,18:1(9Z)/16:3(7Z,10Z,13Z))+H2OH2O+Reducedferredoxin+Nicotinamideadeninedinucleotidephosphate
   Monogalactosyldiacylglycerol (1-(9Z)-octadecenoyl,2-(7Z,10Z)-hexadecadienoyl, 18:1(9Z)/16:2(7Z,10Z))_null + O2 O2_O2 + Oxidized ferredoxin_Fe8S8X + 4 Nicotinamide adenine dinucleotide phosphate - reduced_C21H26N7O17P3 => Monogalactosyldiacylglycerol (1-(9Z)-octadecenoyl,2-(7Z,10Z,13Z)-hexadecatrienoyl, 18:1(9Z)/16:3(7Z,10Z,13Z))_null + 2 H2O H2O_H2O + Reduced ferredoxin_Fe8S8XH2 + 4 Nicotinamide adenine dinucleotide phosphate_C21H25N7O17P3  (9)
   Genes: maker_Scaffold_1346-augustus-gene-0.80-mRNA-1 protein AED_0.19 eAED_0.19 QI_0|1|0.71|1|1|1|7|0|418

168. Monogalactosyldiacylglycerol(1-(9Z)-octadecenoyl,2-(7Z,10Z,13Z)-hexadecatrienoyl,18:1(9Z)/16:3(7Z,10Z,13Z))+O2O2+Oxidizedferredoxin+Nicotinamideadeninedinucleotidephosphate-reduced=>H2OH2O+Reducedferredoxin+Monogalactosyldiacylglycerol(1-(9Z,12Z)-octadecadienoyl,2-(7Z,10Z,13Z)-hexadecatrienoyl,18:2(9Z,12Z)/16:3(7Z,10Z,13Z))+Nicotinamideadeninedinucleotidephosphate
   Monogalactosyldiacylglycerol (1-(9Z)-octadecenoyl,2-(7Z,10Z,13Z)-hexadecatrienoyl, 18:1(9Z)/16:3(7Z,10Z,13Z))_null + O2 O2_O2 + Oxidized ferredoxin_Fe8S8X + 4 Nicotinamide adenine dinucleotide phosphate - reduced_C21H26N7O17P3 => 2 H2O H2O_H2O + Reduced ferredoxin_Fe8S8XH2 + Monogalactosyldiacylglycerol (1-(9Z,12Z)-octadecadienoyl,2-(7Z,10Z,13Z)-hexadecatrienoyl, 18:2(9Z,12Z)/16:3(7Z,10Z,13Z))_null + 4 Nicotinamide adenine dinucleotide phosphate_C21H25N7O17P3  (9)
   Genes: maker_Scaffold_13-snap-gene-0.173-mRNA-1 protein AED_0.13 eAED_0.13 QI_0|0.88|0.7|0.9|1|0.8|10|0|455

169. Monogalactosyldiacylglycerol(1-(9Z)-octadecenoyl,2-(7Z,10Z)-hexadecadienoyl,18:1(9Z)/16:2(7Z,10Z))+O2O2+Oxidizedferredoxin+Nicotinamideadeninedinucleotidephosphate-reduced=>Monogalactosyldiacylglycerol(1-(9Z,12Z)-octadecadienoyl,2-(7Z,10Z)-hexadecadienoyl,18:2(9Z,12Z)/16:2(7Z,10Z))+H2OH2O+Reducedferredoxin+Nicotinamideadeninedinucleotidephosphate
   Monogalactosyldiacylglycerol (1-(9Z)-octadecenoyl,2-(7Z,10Z)-hexadecadienoyl, 18:1(9Z)/16:2(7Z,10Z))_null + O2 O2_O2 + Oxidized ferredoxin_Fe8S8X + 4 Nicotinamide adenine dinucleotide phosphate - reduced_C21H26N7O17P3 => Monogalactosyldiacylglycerol (1-(9Z,12Z)-octadecadienoyl,2-(7Z,10Z)-hexadecadienoyl, 18:2(9Z,12Z)/16:2(7Z,10Z))_null + 2 H2O H2O_H2O + Reduced ferredoxin_Fe8S8XH2 + 4 Nicotinamide adenine dinucleotide phosphate_C21H25N7O17P3  (9)
   Genes: maker_Scaffold_13-snap-gene-0.173-mRNA-1 protein AED_0.13 eAED_0.13 QI_0|0.88|0.7|0.9|1|0.8|10|0|455

170. Monogalactosyldiacylglycerol(1-(9Z)-octadecenoyl,2-hexadecanoyl,18:1(9Z)/16:0)+O2O2+Oxidizedferredoxin+Nicotinamideadeninedinucleotidephosphate-reduced=>H2OH2O+Monogalactosyldiacylglycerol(1-(9Z,12Z)-octadecadienoyl,2-hexadecanoyl,18:2(9Z,12Z)/16:0)+Reducedferredoxin+Nicotinamideadeninedinucleotidephosphate
   Monogalactosyldiacylglycerol (1-(9Z)-octadecenoyl,2-hexadecanoyl, 18:1(9Z)/16:0)_null + O2 O2_O2 + Oxidized ferredoxin_Fe8S8X + 4 Nicotinamide adenine dinucleotide phosphate - reduced_C21H26N7O17P3 => 2 H2O H2O_H2O + Monogalactosyldiacylglycerol (1-(9Z,12Z)-octadecadienoyl,2-hexadecanoyl, 18:2(9Z,12Z)/16:0)_null + Reduced ferredoxin_Fe8S8XH2 + 4 Nicotinamide adenine dinucleotide phosphate_C21H25N7O17P3  (9)
   Genes: maker_Scaffold_13-snap-gene-0.173-mRNA-1 protein AED_0.13 eAED_0.13 QI_0|0.88|0.7|0.9|1|0.8|10|0|455

171. Digalactosyldiacylglycerol(1-(9Z)-octadecenoyl,2-hexadecanoyl,18:1(9Z)/16:0)+O2O2+Oxidizedferredoxin+Nicotinamideadeninedinucleotidephosphate-reduced=>Digalactosyldiacylglycerol(1-(9Z)-octadecenoyl,2-(7Z)-hexadecenoyl,18:1(9Z)/16:1(7Z))+H2OH2O+Reducedferredoxin+Nicotinamideadeninedinucleotidephosphate
   Digalactosyldiacylglycerol (1-(9Z)-octadecenoyl,2-hexadecanoyl, 18:1(9Z)/16:0)_null + O2 O2_O2 + Oxidized ferredoxin_Fe8S8X + 4 Nicotinamide adenine dinucleotide phosphate - reduced_C21H26N7O17P3 => Digalactosyldiacylglycerol (1-(9Z)-octadecenoyl,2-(7Z)-hexadecenoyl, 18:1(9Z)/16:1(7Z))_null + 2 H2O H2O_H2O + Reduced ferredoxin_Fe8S8XH2 + 4 Nicotinamide adenine dinucleotide phosphate_C21H25N7O17P3  (9)
   Genes: maker_Scaffold_13-snap-gene-0.173-mRNA-1 protein AED_0.13 eAED_0.13 QI_0|0.88|0.7|0.9|1|0.8|10|0|455

172. Digalactosyldiacylglycerol(1-(9Z)-octadecenoyl,2-(7Z)-hexadecenoyl,18:1(9Z)/16:1(7Z))+O2O2+Oxidizedferredoxin+Nicotinamideadeninedinucleotidephosphate-reduced=>Digalactosyldiacylglycerol(1-(9Z)-octadecenoyl,2-(7Z,10Z)-hexadecadienoyl,18:1(9Z)/16:2(7Z,10Z))+H2OH2O+Reducedferredoxin+Nicotinamideadeninedinucleotidephosphate
   Digalactosyldiacylglycerol (1-(9Z)-octadecenoyl,2-(7Z)-hexadecenoyl, 18:1(9Z)/16:1(7Z))_null + O2 O2_O2 + Oxidized ferredoxin_Fe8S8X + 4 Nicotinamide adenine dinucleotide phosphate - reduced_C21H26N7O17P3 => Digalactosyldiacylglycerol (1-(9Z)-octadecenoyl,2-(7Z,10Z)-hexadecadienoyl, 18:1(9Z)/16:2(7Z,10Z))_null + 2 H2O H2O_H2O + Reduced ferredoxin_Fe8S8XH2 + 4 Nicotinamide adenine dinucleotide phosphate_C21H25N7O17P3  (9)
   Genes: maker_Scaffold_13-snap-gene-0.173-mRNA-1 protein AED_0.13 eAED_0.13 QI_0|0.88|0.7|0.9|1|0.8|10|0|455

173. Digalactosyldiacylglycerol(1-(9Z)-octadecenoyl,2-(7Z,10Z)-hexadecadienoyl,18:1(9Z)/16:2(7Z,10Z))+H2OH2O=>Monogalactosyldiacylglycerol(1-(9Z)-octadecenoyl,2-(7Z,10Z)-hexadecadienoyl,18:1(9Z)/16:2(7Z,10Z))+D-Galactose
   Digalactosyldiacylglycerol (1-(9Z)-octadecenoyl,2-(7Z,10Z)-hexadecadienoyl, 18:1(9Z)/16:2(7Z,10Z))_null + H2O H2O_H2O => Monogalactosyldiacylglycerol (1-(9Z)-octadecenoyl,2-(7Z,10Z)-hexadecadienoyl, 18:1(9Z)/16:2(7Z,10Z))_null + D-Galactose_C6H12O6  (9)
   Genes: maker_Scaffold_78-snap-gene-0.313-mRNA-1 protein AED_0.11 eAED_0.12 QI_44|0.58|0.46|1|0.58|0.53|13|0|813 and augustus_masked_Scaffold_151-abinit-gene-0.1-mRNA-1 protein AED_0.17 eAED_0.17 QI_0|0.62|0.55|0.77|1|1|9|0|400

174. Digalactosyldiacylglycerol(1-(9Z)-octadecenoyl,2-(7Z,10Z)-hexadecadienoyl,18:1(9Z)/16:2(7Z,10Z))+O2O2+Oxidizedferredoxin+Nicotinamideadeninedinucleotidephosphate-reduced=>H2OH2O+Digalactosyldiacylglycerol(1-(9Z)-octadecenoyl,2-(7Z,10Z,13Z)-hexadecatrienoyl,18:1(9Z)/16:3(7Z,10Z,13Z))+Reducedferredoxin+Nicotinamideadeninedinucleotidephosphate
   Digalactosyldiacylglycerol (1-(9Z)-octadecenoyl,2-(7Z,10Z)-hexadecadienoyl, 18:1(9Z)/16:2(7Z,10Z))_null + O2 O2_O2 + Oxidized ferredoxin_Fe8S8X + 4 Nicotinamide adenine dinucleotide phosphate - reduced_C21H26N7O17P3 => 2 H2O H2O_H2O + Digalactosyldiacylglycerol (1-(9Z)-octadecenoyl,2-(7Z,10Z,13Z)-hexadecatrienoyl, 18:1(9Z)/16:3(7Z,10Z,13Z))_null + Reduced ferredoxin_Fe8S8XH2 + 4 Nicotinamide adenine dinucleotide phosphate_C21H25N7O17P3  (9)
   Genes: maker_Scaffold_1346-augustus-gene-0.80-mRNA-1 protein AED_0.19 eAED_0.19 QI_0|1|0.71|1|1|1|7|0|418

175. H2OH2O+Digalactosyldiacylglycerol(1-(9Z)-octadecenoyl,2-(7Z,10Z,13Z)-hexadecatrienoyl,18:1(9Z)/16:3(7Z,10Z,13Z))=>Monogalactosyldiacylglycerol(1-(9Z)-octadecenoyl,2-(7Z,10Z,13Z)-hexadecatrienoyl,18:1(9Z)/16:3(7Z,10Z,13Z))+D-Galactose
   H2O H2O_H2O + Digalactosyldiacylglycerol (1-(9Z)-octadecenoyl,2-(7Z,10Z,13Z)-hexadecatrienoyl, 18:1(9Z)/16:3(7Z,10Z,13Z))_null => Monogalactosyldiacylglycerol (1-(9Z)-octadecenoyl,2-(7Z,10Z,13Z)-hexadecatrienoyl, 18:1(9Z)/16:3(7Z,10Z,13Z))_null + D-Galactose_C6H12O6  (9)
   Genes: maker_Scaffold_78-snap-gene-0.313-mRNA-1 protein AED_0.11 eAED_0.12 QI_44|0.58|0.46|1|0.58|0.53|13|0|813 and augustus_masked_Scaffold_151-abinit-gene-0.1-mRNA-1 protein AED_0.17 eAED_0.17 QI_0|0.62|0.55|0.77|1|1|9|0|400

176. Digalactosyldiacylglycerol(1-(9Z)-octadecenoyl,2-(7Z,10Z)-hexadecadienoyl,18:1(9Z)/16:2(7Z,10Z))+O2O2+Oxidizedferredoxin+Nicotinamideadeninedinucleotidephosphate-reduced=>H2OH2O+Digalactosyldiacylglycerol(1-(9Z,12Z)-octadecadienoyl,2-(7Z,10Z)-hexadecadienoyl,18:2(9Z,12Z)/16:2(7Z,10Z))+Reducedferredoxin+Nicotinamideadeninedinucleotidephosphate
   Digalactosyldiacylglycerol (1-(9Z)-octadecenoyl,2-(7Z,10Z)-hexadecadienoyl, 18:1(9Z)/16:2(7Z,10Z))_null + O2 O2_O2 + Oxidized ferredoxin_Fe8S8X + 4 Nicotinamide adenine dinucleotide phosphate - reduced_C21H26N7O17P3 => 2 H2O H2O_H2O + Digalactosyldiacylglycerol (1-(9Z,12Z)-octadecadienoyl,2-(7Z,10Z)-hexadecadienoyl, 18:2(9Z,12Z)/16:2(7Z,10Z))_null + Reduced ferredoxin_Fe8S8XH2 + 4 Nicotinamide adenine dinucleotide phosphate_C21H25N7O17P3  (9)
   Genes: maker_Scaffold_13-snap-gene-0.173-mRNA-1 protein AED_0.13 eAED_0.13 QI_0|0.88|0.7|0.9|1|0.8|10|0|455

177. Digalactosyldiacylglycerol(1-(9Z)-octadecenoyl,2-(7Z)-hexadecenoyl,18:1(9Z)/16:1(7Z))+O2O2+Oxidizedferredoxin+Nicotinamideadeninedinucleotidephosphate-reduced=>H2OH2O+Reducedferredoxin+Digalactosyldiacylglycerol(1-(9Z,12Z)-octadecadienoyl,2-(7Z)-hexadecenoyl,18:2(9Z,12Z)/16:1(7Z))+Nicotinamideadeninedinucleotidephosphate
   Digalactosyldiacylglycerol (1-(9Z)-octadecenoyl,2-(7Z)-hexadecenoyl, 18:1(9Z)/16:1(7Z))_null + O2 O2_O2 + Oxidized ferredoxin_Fe8S8X + 4 Nicotinamide adenine dinucleotide phosphate - reduced_C21H26N7O17P3 => 2 H2O H2O_H2O + Reduced ferredoxin_Fe8S8XH2 + Digalactosyldiacylglycerol (1-(9Z,12Z)-octadecadienoyl,2-(7Z)-hexadecenoyl, 18:2(9Z,12Z)/16:1(7Z))_null + 4 Nicotinamide adenine dinucleotide phosphate_C21H25N7O17P3  (9)
   Genes: maker_Scaffold_13-snap-gene-0.173-mRNA-1 protein AED_0.13 eAED_0.13 QI_0|0.88|0.7|0.9|1|0.8|10|0|455

178. Digalactosyldiacylglycerol(1-(9Z)-octadecenoyl,2-(7Z)-hexadecenoyl,18:1(9Z)/16:1(7Z))+H2OH2O=>Monogalactosyldiacylglycerol(1-(9Z)-octadecenoyl,2-(7Z)-hexadecenoyl,18:1(9Z)/16:1(7Z))+D-Galactose
   Digalactosyldiacylglycerol (1-(9Z)-octadecenoyl,2-(7Z)-hexadecenoyl, 18:1(9Z)/16:1(7Z))_null + H2O H2O_H2O => Monogalactosyldiacylglycerol (1-(9Z)-octadecenoyl,2-(7Z)-hexadecenoyl, 18:1(9Z)/16:1(7Z))_null + D-Galactose_C6H12O6  (9)
   Genes: maker_Scaffold_78-snap-gene-0.313-mRNA-1 protein AED_0.11 eAED_0.12 QI_44|0.58|0.46|1|0.58|0.53|13|0|813 and augustus_masked_Scaffold_151-abinit-gene-0.1-mRNA-1 protein AED_0.17 eAED_0.17 QI_0|0.62|0.55|0.77|1|1|9|0|400

179. 1,2-Diacyl-sn-glycerol(1-(9Z)-octadecenoyl,2-hexadecanoyl,18:1(9Z)/16:0)+ATPC10H12N5O13P3=>1-(9Z)-octadecenoyl,2-hexadecanoyl-sn-glycerol3-phosphate+ADPC10H12N5O10P2+H+
   1,2-Diacyl-sn-glycerol (1-(9Z)-octadecenoyl,2-hexadecanoyl, 18:1(9Z)/16:0)_null + ATP C10H12N5O13P3_C10H12N5O13P3 => 1-(9Z)-octadecenoyl,2-hexadecanoyl-sn-glycerol 3-phosphate_C37H69O8P + ADP C10H12N5O10P2_C10H12N5O10P2 + H+_H  (9)
   Genes: maker_Scaffold_1614-snap-gene-0.26-mRNA-1 protein AED_0.12 eAED_0.22 QI_0|0.6|0.54|0.90|0.8|0.63|11|0|591

180. H2OH2O+1-(9Z)-octadecenoyl,2-hexadecanoyl-sn-glycerol3-phosphate=>Phosphate+1,2-Diacyl-sn-glycerol(1-(9Z)-octadecenoyl,2-hexadecanoyl,18:1(9Z)/16:0)
   H2O H2O_H2O + 1-(9Z)-octadecenoyl,2-hexadecanoyl-sn-glycerol 3-phosphate_C37H69O8P => Phosphate_HPO4 + 1,2-Diacyl-sn-glycerol (1-(9Z)-octadecenoyl,2-hexadecanoyl, 18:1(9Z)/16:0)_null  (9)
   Genes: maker_Scaffold_533-augustus-gene-0.71-mRNA-1 protein AED_0.10 eAED_0.10 QI_0|1|0.5|1|1|0.75|4|0|315

181. UDPgalactose+1,2-Diacyl-sn-glycerol(1-(9Z)-octadecenoyl,2-hexadecanoyl,18:1(9Z)/16:0)=>UDPC9H11N2O12P2+H++Monogalactosyldiacylglycerol(1-(9Z)-octadecenoyl,2-hexadecanoyl,18:1(9Z)/16:0)
   UDPgalactose_C15H22N2O17P2 + 1,2-Diacyl-sn-glycerol (1-(9Z)-octadecenoyl,2-hexadecanoyl, 18:1(9Z)/16:0)_null => UDP C9H11N2O12P2_C9H11N2O12P2 + H+_H + Monogalactosyldiacylglycerol (1-(9Z)-octadecenoyl,2-hexadecanoyl, 18:1(9Z)/16:0)_null  (9)
   Genes: maker_Scaffold_149-augustus-gene-0.137-mRNA-1 protein AED_0.21 eAED_0.22 QI_0|0.75|0.4|0.8|1|1|5|0|244

182. H2OH2O+1-octadecanoyl,2-(9Z)-octadecenoyl-sn-glycerol3-phosphate=>1,2-Diacyl-sn-glycerol(1-octadecanoyl,2-(9Z)-octadecenoyl,18:0/18:1(9Z))+Phosphate
   H2O H2O_H2O + 1-octadecanoyl,2-(9Z)-octadecenoyl-sn-glycerol 3-phosphate_C39H73O8P => 1,2-Diacyl-sn-glycerol (1-octadecanoyl,2-(9Z)-octadecenoyl, 18:0/18:1(9Z))_C39H74O5 + Phosphate_HPO4  (9)
   Genes: maker_Scaffold_533-augustus-gene-0.71-mRNA-1 protein AED_0.10 eAED_0.10 QI_0|1|0.5|1|1|0.75|4|0|315

183. 1,2-Diacyl-sn-glycerol(1-octadecanoyl,2-(9Z)-octadecenoyl,18:0/18:1(9Z))+ATPC10H12N5O13P3=>ADPC10H12N5O10P2+H++1-octadecanoyl,2-(9Z)-octadecenoyl-sn-glycerol3-phosphate
   1,2-Diacyl-sn-glycerol (1-octadecanoyl,2-(9Z)-octadecenoyl, 18:0/18:1(9Z))_C39H74O5 + ATP C10H12N5O13P3_C10H12N5O13P3 => ADP C10H12N5O10P2_C10H12N5O10P2 + H+_H + 1-octadecanoyl,2-(9Z)-octadecenoyl-sn-glycerol 3-phosphate_C39H73O8P  (9)
   Genes: maker_Scaffold_1614-snap-gene-0.26-mRNA-1 protein AED_0.12 eAED_0.22 QI_0|0.6|0.54|0.90|0.8|0.63|11|0|591

184. H2OH2O+1-(9Z)-octadecenoyl,2-(11Z)-octadecenoyl-sn-glycerol3-phosphate=>Phosphate+1,2-Diacyl-sn-glycerol(1-(9Z)-octadecenoyl,2-(11Z)-octadecenoyl,18:1(9Z)/18:1(11Z))
   H2O H2O_H2O + 1-(9Z)-octadecenoyl,2-(11Z)-octadecenoyl-sn-glycerol 3-phosphate_C39H71O8P => Phosphate_HPO4 + 1,2-Diacyl-sn-glycerol (1-(9Z)-octadecenoyl,2-(11Z)-octadecenoyl, 18:1(9Z)/18:1(11Z))_C39H72O5  (9)
   Genes: maker_Scaffold_533-augustus-gene-0.71-mRNA-1 protein AED_0.10 eAED_0.10 QI_0|1|0.5|1|1|0.75|4|0|315

185. 1,2-Diacyl-sn-glycerol(1-(9Z)-octadecenoyl,2-(11Z)-octadecenoyl,18:1(9Z)/18:1(11Z))+ATPC10H12N5O13P3=>ADPC10H12N5O10P2+H++1-(9Z)-octadecenoyl,2-(11Z)-octadecenoyl-sn-glycerol3-phosphate
   1,2-Diacyl-sn-glycerol (1-(9Z)-octadecenoyl,2-(11Z)-octadecenoyl, 18:1(9Z)/18:1(11Z))_C39H72O5 + ATP C10H12N5O13P3_C10H12N5O13P3 => ADP C10H12N5O10P2_C10H12N5O10P2 + H+_H + 1-(9Z)-octadecenoyl,2-(11Z)-octadecenoyl-sn-glycerol 3-phosphate_C39H71O8P  (9)
   Genes: maker_Scaffold_1614-snap-gene-0.26-mRNA-1 protein AED_0.12 eAED_0.22 QI_0|0.6|0.54|0.90|0.8|0.63|11|0|591

186. 1,2-Diacyl-sn-glycerol(1-(11Z)-octadecenoyl,2-(9Z)-octadecenoyl,18:1(11Z)/18:1(9Z))+ATPC10H12N5O13P3=>ADPC10H12N5O10P2+H++1-(11Z)-octadecenoyl,2-(9Z)-octadecenoyl-sn-glycerol3-phosphate
   1,2-Diacyl-sn-glycerol (1-(11Z)-octadecenoyl,2-(9Z)-octadecenoyl, 18:1(11Z)/18:1(9Z))_C39H72O5 + ATP C10H12N5O13P3_C10H12N5O13P3 => ADP C10H12N5O10P2_C10H12N5O10P2 + H+_H + 1-(11Z)-octadecenoyl,2-(9Z)-octadecenoyl-sn-glycerol 3-phosphate_C39H71O8P  (9)
   Genes: maker_Scaffold_1614-snap-gene-0.26-mRNA-1 protein AED_0.12 eAED_0.22 QI_0|0.6|0.54|0.90|0.8|0.63|11|0|591

187. H2OH2O+1-(11Z)-octadecenoyl,2-(9Z)-octadecenoyl-sn-glycerol3-phosphate=>Phosphate+1,2-Diacyl-sn-glycerol(1-(11Z)-octadecenoyl,2-(9Z)-octadecenoyl,18:1(11Z)/18:1(9Z))
   H2O H2O_H2O + 1-(11Z)-octadecenoyl,2-(9Z)-octadecenoyl-sn-glycerol 3-phosphate_C39H71O8P => Phosphate_HPO4 + 1,2-Diacyl-sn-glycerol (1-(11Z)-octadecenoyl,2-(9Z)-octadecenoyl, 18:1(11Z)/18:1(9Z))_C39H72O5  (9)
   Genes: maker_Scaffold_533-augustus-gene-0.71-mRNA-1 protein AED_0.10 eAED_0.10 QI_0|1|0.5|1|1|0.75|4|0|315

188. UDPgalactose+Monogalactosyldiacylglycerol(1-(9Z)-octadecenoyl,2-(9Z)-hexadecenoyl,18:1(9Z)/16:1(9Z))=>UDPC9H11N2O12P2+H++Digalactosyldiacylglycerol(1-(9Z)-octadecenoyl,2-(9Z)-hexadecenoyl,18:1(9Z)/16:1(9Z))
   UDPgalactose_C15H22N2O17P2 + Monogalactosyldiacylglycerol (1-(9Z)-octadecenoyl,2-(9Z)-hexadecenoyl, 18:1(9Z)/16:1(9Z))_null => UDP C9H11N2O12P2_C9H11N2O12P2 + H+_H + Digalactosyldiacylglycerol (1-(9Z)-octadecenoyl,2-(9Z)-hexadecenoyl, 18:1(9Z)/16:1(9Z))_null  (9)
   Genes: augustus_masked_Scaffold_852-abinit-gene-0.3-mRNA-1 protein AED_0.20 eAED_0.21 QI_0|0.66|0.42|0.85|1|1|7|0|700

189. Digalactosyldiacylglycerol(1-(9Z)-octadecenoyl,2-(9Z)-hexadecenoyl,18:1(9Z)/16:1(9Z))+O2O2+Oxidizedferredoxin+Nicotinamideadeninedinucleotidephosphate-reduced=>H2OH2O+Digalactosyldiacylglycerol(1-(9Z,12Z)-octadecadienoyl,2-(9Z)-hexadecenoyl,18:2(9Z,12Z)/16:1(9Z))+Reducedferredoxin+Nicotinamideadeninedinucleotidephosphate
   Digalactosyldiacylglycerol (1-(9Z)-octadecenoyl,2-(9Z)-hexadecenoyl, 18:1(9Z)/16:1(9Z))_null + O2 O2_O2 + Oxidized ferredoxin_Fe8S8X + 4 Nicotinamide adenine dinucleotide phosphate - reduced_C21H26N7O17P3 => 2 H2O H2O_H2O + Digalactosyldiacylglycerol (1-(9Z,12Z)-octadecadienoyl,2-(9Z)-hexadecenoyl, 18:2(9Z,12Z)/16:1(9Z))_null + Reduced ferredoxin_Fe8S8XH2 + 4 Nicotinamide adenine dinucleotide phosphate_C21H25N7O17P3  (9)
   Genes: maker_Scaffold_13-snap-gene-0.173-mRNA-1 protein AED_0.13 eAED_0.13 QI_0|0.88|0.7|0.9|1|0.8|10|0|455

190. H2OH2O+Digalactosyldiacylglycerol(1-(9Z,12Z)-octadecadienoyl,2-(9Z)-hexadecenoyl,18:2(9Z,12Z)/16:1(9Z))=>Monogalactosyldiacylglycerol(1-(9Z,12Z)-octadecadienoyl,2-(9Z)-hexadecenoyl,18:2(9Z,12Z)/16:1(9Z))+D-Galactose
   H2O H2O_H2O + Digalactosyldiacylglycerol (1-(9Z,12Z)-octadecadienoyl,2-(9Z)-hexadecenoyl, 18:2(9Z,12Z)/16:1(9Z))_null => Monogalactosyldiacylglycerol (1-(9Z,12Z)-octadecadienoyl,2-(9Z)-hexadecenoyl, 18:2(9Z,12Z)/16:1(9Z))_null + D-Galactose_C6H12O6  (9)
   Genes: maker_Scaffold_78-snap-gene-0.313-mRNA-1 protein AED_0.11 eAED_0.12 QI_44|0.58|0.46|1|0.58|0.53|13|0|813 and augustus_masked_Scaffold_151-abinit-gene-0.1-mRNA-1 protein AED_0.17 eAED_0.17 QI_0|0.62|0.55|0.77|1|1|9|0|400

191. H2OH2O+Digalactosyldiacylglycerol(1-(9Z)-octadecenoyl,2-(9Z)-hexadecenoyl,18:1(9Z)/16:1(9Z))=>Monogalactosyldiacylglycerol(1-(9Z)-octadecenoyl,2-(9Z)-hexadecenoyl,18:1(9Z)/16:1(9Z))+D-Galactose
   H2O H2O_H2O + Digalactosyldiacylglycerol (1-(9Z)-octadecenoyl,2-(9Z)-hexadecenoyl, 18:1(9Z)/16:1(9Z))_null => Monogalactosyldiacylglycerol (1-(9Z)-octadecenoyl,2-(9Z)-hexadecenoyl, 18:1(9Z)/16:1(9Z))_null + D-Galactose_C6H12O6  (9)
   Genes: maker_Scaffold_78-snap-gene-0.313-mRNA-1 protein AED_0.11 eAED_0.12 QI_44|0.58|0.46|1|0.58|0.53|13|0|813 and augustus_masked_Scaffold_151-abinit-gene-0.1-mRNA-1 protein AED_0.17 eAED_0.17 QI_0|0.62|0.55|0.77|1|1|9|0|400

192. Monogalactosyldiacylglycerol(1-(9Z)-octadecenoyl,2-(9Z)-hexadecenoyl,18:1(9Z)/16:1(9Z))+O2O2+Oxidizedferredoxin+Nicotinamideadeninedinucleotidephosphate-reduced=>H2OH2O+Reducedferredoxin+Monogalactosyldiacylglycerol(1-(9Z,12Z)-octadecadienoyl,2-(9Z)-hexadecenoyl,18:2(9Z,12Z)/16:1(9Z))+Nicotinamideadeninedinucleotidephosphate
   Monogalactosyldiacylglycerol (1-(9Z)-octadecenoyl,2-(9Z)-hexadecenoyl, 18:1(9Z)/16:1(9Z))_null + O2 O2_O2 + Oxidized ferredoxin_Fe8S8X + 4 Nicotinamide adenine dinucleotide phosphate - reduced_C21H26N7O17P3 => 2 H2O H2O_H2O + Reduced ferredoxin_Fe8S8XH2 + Monogalactosyldiacylglycerol (1-(9Z,12Z)-octadecadienoyl,2-(9Z)-hexadecenoyl, 18:2(9Z,12Z)/16:1(9Z))_null + 4 Nicotinamide adenine dinucleotide phosphate_C21H25N7O17P3  (9)
   Genes: maker_Scaffold_13-snap-gene-0.173-mRNA-1 protein AED_0.13 eAED_0.13 QI_0|0.88|0.7|0.9|1|0.8|10|0|455

193. UDPgalactose+1,2-Diacyl-sn-glycerol(1-(9Z)-octadecenoyl,2-(9Z)-hexadecenoyl,18:1(9Z)/16:1(9Z))=>Monogalactosyldiacylglycerol(1-(9Z)-octadecenoyl,2-(9Z)-hexadecenoyl,18:1(9Z)/16:1(9Z))+UDPC9H11N2O12P2+H+
   UDPgalactose_C15H22N2O17P2 + 1,2-Diacyl-sn-glycerol (1-(9Z)-octadecenoyl,2-(9Z)-hexadecenoyl, 18:1(9Z)/16:1(9Z))_null => Monogalactosyldiacylglycerol (1-(9Z)-octadecenoyl,2-(9Z)-hexadecenoyl, 18:1(9Z)/16:1(9Z))_null + UDP C9H11N2O12P2_C9H11N2O12P2 + H+_H  (9)
   Genes: maker_Scaffold_149-augustus-gene-0.137-mRNA-1 protein AED_0.21 eAED_0.22 QI_0|0.75|0.4|0.8|1|1|5|0|244

194. H2OH2O+1-hexadecanoyl,2-(9Z)-octadecenoyl-sn-glycerol3-phosphate=>Phosphate+1,2-Diacyl-sn-glycerol(1-hexadecanoyl,2-(9Z)-octadecenoyl,16:0/18:1(9Z))
   H2O H2O_H2O + 1-hexadecanoyl,2-(9Z)-octadecenoyl-sn-glycerol 3-phosphate_C37H69O8P => Phosphate_HPO4 + 1,2-Diacyl-sn-glycerol (1-hexadecanoyl,2-(9Z)-octadecenoyl, 16:0/18:1(9Z))_C37H70O5  (9)
   Genes: maker_Scaffold_533-augustus-gene-0.71-mRNA-1 protein AED_0.10 eAED_0.10 QI_0|1|0.5|1|1|0.75|4|0|315

195. 1,2-Diacyl-sn-glycerol(1-hexadecanoyl,2-(9Z)-octadecenoyl,16:0/18:1(9Z))+ATPC10H12N5O13P3=>ADPC10H12N5O10P2+H++1-hexadecanoyl,2-(9Z)-octadecenoyl-sn-glycerol3-phosphate
   1,2-Diacyl-sn-glycerol (1-hexadecanoyl,2-(9Z)-octadecenoyl, 16:0/18:1(9Z))_C37H70O5 + ATP C10H12N5O13P3_C10H12N5O13P3 => ADP C10H12N5O10P2_C10H12N5O10P2 + H+_H + 1-hexadecanoyl,2-(9Z)-octadecenoyl-sn-glycerol 3-phosphate_C37H69O8P  (9)
   Genes: maker_Scaffold_1614-snap-gene-0.26-mRNA-1 protein AED_0.12 eAED_0.22 QI_0|0.6|0.54|0.90|0.8|0.63|11|0|591

196. H2OH2O+1-(11Z)-octadecenoyl,2-hexadecanoyl-sn-glycerol3-phosphate=>Phosphate+1,2-Diacyl-sn-glycerol(1-(11Z)-octadecenoyl,2-hexadecanoyl,18:1(11Z)/16:0)
   H2O H2O_H2O + 1-(11Z)-octadecenoyl,2-hexadecanoyl-sn-glycerol 3-phosphate_C37H69O8P => Phosphate_HPO4 + 1,2-Diacyl-sn-glycerol (1-(11Z)-octadecenoyl,2-hexadecanoyl, 18:1(11Z)/16:0)_null  (9)
   Genes: maker_Scaffold_533-augustus-gene-0.71-mRNA-1 protein AED_0.10 eAED_0.10 QI_0|1|0.5|1|1|0.75|4|0|315

197. 1,2-Diacyl-sn-glycerol(1-(11Z)-octadecenoyl,2-hexadecanoyl,18:1(11Z)/16:0)+ATPC10H12N5O13P3=>ADPC10H12N5O10P2+H++1-(11Z)-octadecenoyl,2-hexadecanoyl-sn-glycerol3-phosphate
   1,2-Diacyl-sn-glycerol (1-(11Z)-octadecenoyl,2-hexadecanoyl, 18:1(11Z)/16:0)_null + ATP C10H12N5O13P3_C10H12N5O13P3 => ADP C10H12N5O10P2_C10H12N5O10P2 + H+_H + 1-(11Z)-octadecenoyl,2-hexadecanoyl-sn-glycerol 3-phosphate_C37H69O8P  (9)
   Genes: maker_Scaffold_1614-snap-gene-0.26-mRNA-1 protein AED_0.12 eAED_0.22 QI_0|0.6|0.54|0.90|0.8|0.63|11|0|591

198. 1,2-Diacyl-sn-glycerol(1,2-di-(9Z)-octadecenoyl,18:1(9Z)/18:1(9Z))+ATPC10H12N5O13P3=>ADPC10H12N5O10P2+H++1,2-di-(9Z)-octadecenoyl-sn-glycerol3-phosphate
   1,2-Diacyl-sn-glycerol (1,2-di-(9Z)-octadecenoyl, 18:1(9Z)/18:1(9Z))_C39H72O5 + ATP C10H12N5O13P3_C10H12N5O13P3 => ADP C10H12N5O10P2_C10H12N5O10P2 + H+_H + 1,2-di-(9Z)-octadecenoyl-sn-glycerol 3-phosphate_C39H71O8P  (9)
   Genes: maker_Scaffold_1614-snap-gene-0.26-mRNA-1 protein AED_0.12 eAED_0.22 QI_0|0.6|0.54|0.90|0.8|0.63|11|0|591

199. H2OH2O+1,2-di-(9Z)-octadecenoyl-sn-glycerol3-phosphate=>Phosphate+1,2-Diacyl-sn-glycerol(1,2-di-(9Z)-octadecenoyl,18:1(9Z)/18:1(9Z))
   H2O H2O_H2O + 1,2-di-(9Z)-octadecenoyl-sn-glycerol 3-phosphate_C39H71O8P => Phosphate_HPO4 + 1,2-Diacyl-sn-glycerol (1,2-di-(9Z)-octadecenoyl, 18:1(9Z)/18:1(9Z))_C39H72O5  (9)
   Genes: maker_Scaffold_533-augustus-gene-0.71-mRNA-1 protein AED_0.10 eAED_0.10 QI_0|1|0.5|1|1|0.75|4|0|315

200. 1,2-Diacyl-sn-glycerol(dihexadecanoyl,n-C16:0)+ATPC10H12N5O13P3=>1,2-dihexadecanoyl-sn-glycerol3-phosphate+ADPC10H12N5O10P2+H+, EC 2.7.1.107
   1,2-Diacyl-sn-glycerol (dihexadecanoyl, n-C16:0)_null + ATP C10H12N5O13P3_C10H12N5O13P3 => 1,2-dihexadecanoyl-sn-glycerol 3-phosphate_null + ADP C10H12N5O10P2_C10H12N5O10P2 + H+_H  (9)
   Genes: maker_Scaffold_1614-snap-gene-0.26-mRNA-1 protein AED_0.12 eAED_0.22 QI_0|0.6|0.54|0.90|0.8|0.63|11|0|591

201. 1,2-dihexadecanoyl-sn-glycerol3-phosphate+H2OH2O=>Phosphate+1,2-Diacyl-sn-glycerol(dihexadecanoyl,n-C16:0), EC 3.1.3.4
   1,2-dihexadecanoyl-sn-glycerol 3-phosphate_null + H2O H2O_H2O => Phosphate_HPO4 + 1,2-Diacyl-sn-glycerol (dihexadecanoyl, n-C16:0)_null  (9)
   Genes: maker_Scaffold_533-augustus-gene-0.71-mRNA-1 protein AED_0.10 eAED_0.10 QI_0|1|0.5|1|1|0.75|4|0|315

202. 1,2-Diacyl-sn-glycerol(1-(9Z)-octadecenoyl,2-(9Z)-hexadecenoyl,18:1(9Z)/16:1(9Z))+ATPC10H12N5O13P3=>1-(9Z)-octadecenoyl,2-(9Z)-hexadecenoyl-sn-glycerol3-phosphate+ADPC10H12N5O10P2+H+
   1,2-Diacyl-sn-glycerol (1-(9Z)-octadecenoyl,2-(9Z)-hexadecenoyl, 18:1(9Z)/16:1(9Z))_null + ATP C10H12N5O13P3_C10H12N5O13P3 => 1-(9Z)-octadecenoyl,2-(9Z)-hexadecenoyl-sn-glycerol 3-phosphate_null + ADP C10H12N5O10P2_C10H12N5O10P2 + H+_H  (9)
   Genes: maker_Scaffold_1614-snap-gene-0.26-mRNA-1 protein AED_0.12 eAED_0.22 QI_0|0.6|0.54|0.90|0.8|0.63|11|0|591

203. H2OH2O+1-(9Z)-octadecenoyl,2-(9Z)-hexadecenoyl-sn-glycerol3-phosphate=>Phosphate+1,2-Diacyl-sn-glycerol(1-(9Z)-octadecenoyl,2-(9Z)-hexadecenoyl,18:1(9Z)/16:1(9Z))
   H2O H2O_H2O + 1-(9Z)-octadecenoyl,2-(9Z)-hexadecenoyl-sn-glycerol 3-phosphate_null => Phosphate_HPO4 + 1,2-Diacyl-sn-glycerol (1-(9Z)-octadecenoyl,2-(9Z)-hexadecenoyl, 18:1(9Z)/16:1(9Z))_null  (9)
   Genes: maker_Scaffold_533-augustus-gene-0.71-mRNA-1 protein AED_0.10 eAED_0.10 QI_0|1|0.5|1|1|0.75|4|0|315

Subsystem: Glycerolipid metabolism